Cardiolipin Biosynthesis CL(20:3(11Z,14Z,17Z)/20:4(5Z,8Z,11Z,14Z)/18:2(9Z,12Z)/22:5(4Z,7Z,10Z,13Z,16Z)) (SMP0336048)

Organism: Mus musculus
Category: Metabolite Pathway / Metabolic

Summary
Cardiolipin (CL) is an important component of the inner mitochondrial membrane where it constitutes about 20% of the total lipid composition. It is essential for the optimal function of numerous enzymes that are involved in mitochondrial energy metabolism (Wikipedia). Cardiolipin biosynthesis occurs mainly in the mitochondria, but there also exists an alternative synthesis route for CDP-diacylglycerol that takes place in the endoplasmic reticulum. This second route may supplement this pathway. All membrane-localized enzymes are coloured dark green in the image. First, dihydroxyacetone phosphate (or glycerone phosphate) from glycolysis is used by the cytosolic enzyme glycerol-3-phosphate dehydrogenase [NAD(+)] to synthesize sn-glycerol 3-phosphate. Second, the mitochondrial outer membrane enzyme glycerol-3-phosphate acyltransferase esterifies an acyl-group to the sn-1 position of sn-glycerol 3-phosphate to form 1-acyl-sn-glycerol 3-phosphate (lysophosphatidic acid or LPA). Third, the enzyme 1-acyl-sn-glycerol-3-phosphate acyltransferase converts LPA into phosphatidic acid (PA or 1,2-diacyl-sn-glycerol 3-phosphate) by esterifying an acyl-group to the sn-2 position of the glycerol backbone. PA is then transferred to the inner mitochondrial membrane to continue cardiolipin synthesis. Fourth, magnesium-dependent phosphatidate cytidylyltransferase catalyzes the conversion of PA into CDP-diacylglycerol. Fifth, CDP-diacylglycerol--glycerol-3-phosphate 3-phosphatidyltransferase synthesizes phosphatidylglycerophosphate (PGP). Sixth, phosphatidylglycerophosphatase and protein-tyrosine phosphatase dephosphorylates PGP to form phosphatidylglycerol (PG). Last, cardiolipin synthase catalyzes the synthesis of cardiolipin by transferring a phosphatidyl group from a second CDP-diacylglycerol to PG. It requires a divalent metal cation cofactor.

References
PMID 3027100, PMID 3755721, PMID 3015943, PMID 1721057, PMID 16682971, PMID 16141072